One subsystem of EMBL GEMs Glutamicibacter arilaitensis KLBMP 5180, a genome-scale metabolic model of Glutamicibacter arilaitensis KLBMP 5180: 8 reactions and 6 genes.
The model file names no subsystems; reactions are grouped by the subsystem or pathway that their identifiers have in BiGG, VMH, KEGG or MetaCyc, so a group may be only a fragment of its pathway.

- Acetate + ATP + Coenzyme A => Acetyl-CoA + AMP + Diphosphate in the cytosol. Acetyl-CoA synthetase (EC 6.2.1.1), encoded by WP_060702358.1.
- Acetate + Succinyl-CoA <=> Acetyl-CoA + Succinate in the cytosol. Succinyl-CoA:acetate CoA transferase (EC 2.8.3.18), encoded by WP_060703564.1.
- Acetol + H+ + Nicotinamide adenine dinucleotide phosphate - reduced => (S)-Propane-1,2-diol + Nicotinamide adenine dinucleotide phosphate in the cytosol. Aldose reductase (acetol), no gene assigned.
- Flavin adenine dinucleotide oxidized + L-Malate => Flavin adenine dinucleotide reduced + Oxaloacetate in the cytosol. (S)-Malate:(acceptor) oxidoreductase (EC 1.1.5.4), encoded by WP_060703356.1.
- D-Lactate + Nicotinamide adenine dinucleotide <=> H+ + Nicotinamide adenine dinucleotide - reduced + Pyruvate in the cytosol. D-lactate dehydrogenase (EC 1.1.1.28), encoded by WP_084793280.1.
- H+ + Pyruvate => Acetaldehyde + CO2 in the cytosol. Pyruvate decarboxylase (EC 4.1.1.1), encoded by WP_060702524.1.
- Acetaldehyde + H+ + Nicotinamide adenine dinucleotide - reduced => Ethanol + Nicotinamide adenine dinucleotide in the cytosol. Alcohol dehydrogenase  reverse rxn  acetaldehyde   ethanol (EC 1.1.1.71), encoded by WP_060700253.1.
- Ethanol + Nicotinamide adenine dinucleotide <=> Acetaldehyde + H+ + Nicotinamide adenine dinucleotide - reduced in the cytosol. Alcohol dehydrogenase (ethanol) (EC 1.1.1.71), encoded by WP_060700253.1.

Genes: WP_060702358.1, WP_060700253.1, WP_060703356.1, WP_084793280.1, WP_060702524.1, WP_060703564.1

Subsystem: Pyruvate metabolism